Path2Models BMID000000141675: Synthesis and degradation of ketone bodies
Organism: Streptomyces sp. SirexAA-E
3 reactions and 9 genes.
The model assigns no subsystems; reactions are grouped by the KEGG pathway of their KEGG reaction, so a group may be only a fragment of its pathway. Arrows are two-way because the pipeline did not curate directions.

1. succinyl-CoA:acetoacetate CoA-transferase (MNXR3946_i), EC 2.8.3.5
   acetoacetate + succinyl-CoA(5-) <=> acetoacetyl-CoA(4-) + succinate(2-)  (intracellular)
   Genes: SACTE_6241 or SACTE_6242
   KEGG R00410

2. Acetyl-CoA:acetyl-CoA C-acetyltransferase (MNXR341_i), EC 2.3.1.16, 2.3.1.9
   CoA + acetoacetyl-CoA(4-) <=> 2 acetyl-CoA(4-)  (intracellular)
   Genes: SACTE_2544 or SACTE_2706 or SACTE_4591 or SACTE_5357 or SACTE_5895
   KEGG R00238

3. (S)-3-hydroxy-3-methylglutaryl-CoA acetoacetate-lyase (acetyl-CoA-forming) (MNXR2984_i), EC 4.1.3.4
   acetoacetate + acetyl-CoA(4-) <=> (3S)-3-hydroxy-3-methylglutaryl-CoA(5-)  (intracellular)
   Genes: SACTE_2271 or MetaCyc_GHMW_2297_MONOMER
   KEGG R01360

Genes: SACTE_2544, SACTE_2706, SACTE_4591, SACTE_5357, SACTE_5895, SACTE_2271, MetaCyc_GHMW_2297_MONOMER, SACTE_6241, SACTE_6242